B. fragilis ATCC 25285 (complicatedZ/CGP): Glycine, serine and threonine metabolism
Organism: an organism or community that the file does not name
18 reactions and 17 genes.
The model file names no subsystems; reactions are grouped by the subsystem or pathway that their identifiers have in BiGG, VMH, KEGG or MetaCyc, so a group may be only a fragment of its pathway.

- ATP + L-Aspartate <=> ADP + 4-Phospho-L-aspartate in the cytosol. ATP:L-aspartate 4-phosphotransferase (EC 2.7.2.4), encoded by IDFEBDIA_00538 or IDFEBDIA_00505.
- NADPH + H+ + 4-Phospho-L-aspartate => NADP + Phosphate + L-Aspartate4-semialdehyde in the cytosol. L-Aspartate-4-semialdehyde:NADP+ oxidoreductase (phosphorylating) (EC 1.2.1.11), encoded by IDFEBDIA_00370.
- NAD + L-Homoserine <=> NADH + H+ + L-Aspartate4-semialdehyde in the cytosol. L-Homoserine:NAD+ oxidoreductase (EC 1.1.1.3), encoded by IDFEBDIA_00538.
- NADP + L-Homoserine <=> NADPH + H+ + L-Aspartate4-semialdehyde in the cytosol. L-Homoserine:NADP+ oxidoreductase (EC 1.1.1.3), encoded by IDFEBDIA_00538.
- H2O + O-Phospho-L-homoserine => Phosphate + L-Threonine in the cytosol. O-phospho-L-homoserine phosphate-lyase (adding water;L-threonine-forming) (EC 4.2.3.1, 4.2.99.2), encoded by IDFEBDIA_00540.
- NAD + L-Threonine <=> NADH + H+ + L-2-Amino-acetoacetate in the cytosol. L-Threonine:NAD+ oxidoreductase (EC 1.1.1.103), encoded by IDFEBDIA_02850.
- L-Threonine <=> Glycine + Acetaldehyde in the cytosol. L-threonine acetaldehyde-lyase (glycine-forming) (EC 4.1.2.5), encoded by IDFEBDIA_03204.
- H2O + Glycine + 5-10-Methylenetetrahydrofolate <=> L-Serine + Tetrahydrofolate in the cytosol. 5,10-Methylenetetrahydrofolate:glycine hydroxymethyltransferase (EC 2.1.2.1), encoded by IDFEBDIA_02193.
- L-Serine => NH3 + Pyruvate in the cytosol. L-serine ammonia-lyase (EC 4.2.1.13, 4.3.1.17, 4.3.1.19), encoded by IDFEBDIA_01162 and IDFEBDIA_01162.
- L-Serine + Indoleglycerol phosphate => H2O + L-Tryptophan + Glyceraldehyde3-phosphate in the cytosol. L-serine hydro-lyase [adding 1-C-(indol-3-yl)glycerol 3-phosphate; L-tryptophan and glyceraldehyde-3-phosphate-forming] (EC 4.2.1.20), encoded by IDFEBDIA_02653 and IDFEBDIA_02659.
- Tetrahydrofolate + S-Aminomethyldihydrolipoylprotein => NH3 + 5-10-Methylenetetrahydrofolate + Dihydrolipolprotein in the cytosol. S-aminomethyldihydrolipoylprotein:(6S)-tetrahydrofolate aminomethyltransferase (ammonia-forming) (EC 2.1.2.10), encoded by IDFEBDIA_01233.
- NAD + Dihydrolipolprotein <=> NADH + H+ + Lipoylprotein in the cytosol. dihydrolipoylprotein:NAD+ oxidoreductase (EC 1.8.1.4), encoded by IDFEBDIA_00025.
- Glycine + H+ + Lipoylprotein => CO2 + S-Aminomethyldihydrolipoylprotein in the cytosol. glycine:lipoylprotein oxidoreductase (decarboxylating and acceptor-aminomethylating) (EC 1.4.4.2), encoded by IDFEBDIA_02012.
- Acetyl-CoA + Glycine => CoA + L-2-Amino-acetoacetate in the cytosol. Acetyl-CoA:glycine C-acetyltransferase (EC 2.3.1.29), encoded by IDFEBDIA_01961.
- L-Allothreonine <=> Glycine + Acetaldehyde in the cytosol. L-Allothreonine acetaldehyde-lyase (EC 4.1.2.48, 4.1.2.49, 4.1.2.5), encoded by IDFEBDIA_03204.
- NAD + 3-Phosphoglycerate <=> NADH + H+ + 3-Phosphonooxypyruvate in the cytosol. 3-Phospho-D-glycerate:NAD+ 2-oxidoreductase (EC 1.1.1.95), encoded by IDFEBDIA_02006.
- 2-Oxoglutarate + phosphoserine <=> L-Glutamate + 3-Phosphonooxypyruvate in the cytosol. 3-Phosphoserine:2-oxoglutarate aminotransferase (EC 2.6.1.52), encoded by IDFEBDIA_02005.
- H2O + phosphoserine => Phosphate + L-Serine in the cytosol. O-phospho-L-serine phosphohydrolase (EC 3.1.3.3), encoded by IDFEBDIA_02343.

Genes: IDFEBDIA_01162, IDFEBDIA_00025, IDFEBDIA_00538, IDFEBDIA_00505, IDFEBDIA_02193, IDFEBDIA_00370, IDFEBDIA_00540, IDFEBDIA_02012, IDFEBDIA_02006, IDFEBDIA_01233, IDFEBDIA_01961, IDFEBDIA_02005, IDFEBDIA_02343, IDFEBDIA_02850, IDFEBDIA_03204, IDFEBDIA_02653, IDFEBDIA_02659